One subsystem of Fischerella-sp-NIES-3754 (paromita98/RECONSTRUCTION-OF-GENOME-SCALE-METABOLIC-MODEL), a genome-scale metabolic model of an organism or community that the file does not name: 6 reactions and 1 gene.

1. diphosphate phosphohydrolase, EC 3.6.1.1
   H2O + PPi => 2 Phosphate + H+  (cytosol)
   Genes: NZ_AP017305_1_2953772_2953275

2. Triphosphate phosphohydrolase, EC 3.6.1.1
   H2O + Triphosphate => PPi + Phosphate + H+  (cytosol)
   Genes: NZ_AP017305_1_2953772_2953275

3. AMP:diphosphate phospho-D-ribosyltransferase, EC 2.4.2.7
   PRPP + Adenine => PPi + H+ + AMP  (cytosol)

4. GMP:diphosphate 5-phospho-alpha-D-ribosyltransferase, EC 2.4.2.7
   PRPP + Guanine => PPi + H+ + GMP  (cytosol)

5. 1-(5'-Phosphoribosyl)-5-amino-4-imidazolecarboxamide:pyrophosphate phosphoribosyltransferase, EC 2.4.2.7
   PRPP + 5-Amino-4-imidazolecarboxyamide => PPi + H+ + AICAR  (cytosol)

6. adenine phosphoribosyltransferase, EC 2.4.2.7
   PPi + H+ + AICAR <=> PRPP + C04051  (cytosol)

Subsystem: glyphosate degradation III